One subsystem of KBase model GCF_000265405.1, a genome-scale metabolic model of Belliella baltica DSM 15883: 3 reactions and 6 genes.
The model file names no subsystems; reactions are grouped by the subsystem or pathway that their identifiers have in BiGG, VMH, KEGG or MetaCyc, so a group may be only a fragment of its pathway.

1. Glutathione:hydrogen-peroxide oxidoreductase, EC 1.11.1.9
   H2O2 + 2 GSH → 2 H2O + Oxidized glutathione  (cytosol)
   Genes: BELBA_RS17665 and BELBA_RS10940

2. glutathione gamma-glutamylaminopeptidase, EC 2.3.2.2, 3.4.19.13
   H2O + GSH ⇌ L-Glutamate + Cys-Gly  (cytosol)
   Genes: BELBA_RS14665 and BELBA_RS14355

3. L-cysteinylglycine dipeptidase, EC 3.4.11.1, 3.4.11.2, 3.4.11.23
   H2O + Cys-Gly ⇌ Glycine + L-Cysteine  (cytosol)
   Genes: BELBA_RS08485 or BELBA_RS17120

Genes: BELBA_RS08485, BELBA_RS17120, BELBA_RS17665, BELBA_RS10940, BELBA_RS14665, BELBA_RS14355

Subsystem: Glutathione metabolism